Reactions with no subsystem in an organism or community that the file does not name
Subsystem of Automatically generated model for Zebrafish-Skin-wt - Zebrafish-Skin-wt (SimonLammmm/ad-pd-retinoid), a genome-scale metabolic model of an organism or community that the file does not name. It holds 13 reactions.

1. Uridine triphosphate:AMP phosphotransferase; [mitochondria] (R276_m), EC 2.7.4.10
   AMP + UTP -> ADP + UDP  (mitochondrial matrix)

2. 2-oxoglutarate:[dihydrolipoyllysine-residue succinyltransferase]-lipoyllysine 2-oxidoreductase (decarboxylating, acceptor-succinylating) [mitochondria] (R868_m), EC 1.2.4.2
   2-Oxoglutarate + Lipoamide-E -> CO2 + S-Succinyldihydrolipoamide-E  (mitochondrial matrix)

3. 3-methyl-2-oxobutanoate:[dihydrolipoyllysine-residue (2-methylpropanoyl)transferase] lipoyllysine 2-oxidoreductase (decarboxylating, acceptor-2-methylpropanoylating) [mitochondria] (R869_m), EC 1.2.4.4
   3-Methyl-2-oxobutanoate + Lipoamide-E -> CO2 + S-(2-Methylpropanoyl)-dihydrolipoamide-E  (mitochondrial matrix)

4. 4-methyl-2-oxopentanoate:[dihydrolipoyllysine-residue (2-methylpropanoyl)transferase] lipoyllysine 2-oxidoreductase (decarboxylating, acceptor-2-methylpropanoylating) [mitochondria] (R870_m), EC 1.2.4.4
   4-Methyl-2-oxopentanoate + Lipoamide-E -> CO2 + S-(3-Methylbutanoyl)-dihydrolipoamide  (mitochondrial matrix)

5. Biotin transport via sodium symport (BTNt3ile)
   H2O [cytoplasm] + ATP [cytoplasm] + Biotin [extracellular space] + 2 Sodium [extracellular space] -> ADP [cytoplasm] + Phosphate [cytoplasm] + H+ [cytoplasm] + Biotin [cytoplasm] + 2 Sodium [cytoplasm]

6. amylo-1,6-glucosidase, 4-alpha-glucanotransferase  EC:2.4.1.25 (r1391)
   phosphorylase-limit dextrin (glycogenin-1,6{4[1,4-Glc], 4[1,4-Glc]}) -> Glycogenin-G7G1  (cytoplasm)

7. amylo-1,6-glucosidase, 4-alpha-glucanotransferase  EC:3.2.1.33 (r1392)
   H2O + Glycogenin-G7G1 -> D-glucose + glycogen, structure 3 (glycogenin-7[1,4-Glc])  (cytoplasm)

8. alcohol dehydrogenase (L-1,2-propanediol) [cytosol] (ALCD21_L)
   NAD+ + 1,2-Propanediol -> NADH + H+ + L-Lactaldehyde  (cytoplasm)

9. glycerophosphate shuttle for trasnfer of reducing equivalents  [mitochondria] (GLYC3PFADm), EC 1.1.5.3
   FAD + Glycerol 3-phosphate -> Dihydroxyacetone phosphate + FADH2  (mitochondrial matrix)

10. biotin-carboxyl-carrier-protein:carbon-dioxide ligase (ADP-forming) [mitochondria] (BTNCLm), EC 6.3.4.14
   ATP + Bicarbonate + Holo-[carboxylase] <-> ADP + Phosphate + Carboxybiotin-carboxyl-carrier protein  (mitochondrial matrix)

11. Acetyl-CoA:carbon-dioxide ligase (ADP-forming) [mitochondria] (ACCOACLm), EC 6.4.1.2
   Acetyl-CoA + Carboxybiotin-carboxyl-carrier protein <-> Malonyl-CoA + Holo-[carboxylase]  (mitochondrial matrix)

12. Protein degradation (r1403)
   175 H2O + 175 ATP + primed glycogenin (glycogenin-8[1,4-Glc]) -> 175 ADP + 175 Phosphate + 15 L-Glutamate + 18 Glycine + 22 L-Alanine + 18 L-Lysine + 26 L-Aspartate + 12 L-Arginine + 14 L-Glutamine + 31 L-Serine + 8 L-Methionine + 7 L-tryptophan + 20 L-Phenylalanine + 13 L-Tyrosine + 6 L-Cysteine + 39 L-Leucine + 9 L-histidine + 15 L-Proline + 12 L-Asparagine + 28 L-Valine + 25 L-Threonine + 12 L-Isoleucine  (cytoplasm)

13. glycogenin  Protein assembly (r1402)
   1400 H2O + 1400 ATP + 15 L-Glutamate + 18 Glycine + 22 L-Alanine + 18 L-Lysine + 26 L-Aspartate + 12 L-Arginine + 14 L-Glutamine + 31 L-Serine + 8 L-Methionine + 7 L-tryptophan + 20 L-Phenylalanine + 13 L-Tyrosine + 6 L-Cysteine + 39 L-Leucine + 9 L-histidine + 15 L-Proline + 12 L-Asparagine + 28 L-Valine + 25 L-Threonine + 12 L-Isoleucine -> 1050 ADP + 1050 Phosphate + 350 Diphosphate + 350 AMP + primed glycogenin (glycogenin-8[1,4-Glc])  (cytoplasm)